One subsystem of AGORA2 Streptococcus agalactiae CCUG 25532, a genome-scale metabolic model of Streptococcus agalactiae CCUG 25532, version 2.01: 21 reactions and 26 genes.

reaction | equation | compartment | EC | gene rule | PMID
D-Arabinonate hydro-lyase | D-Arabinonate ⇌ 2-Dehydro-3-deoxy-D-xylonate + H2O | cytosol | - | WP_001270883.1 | -
L-arabinitol:NADP oxidoreductase | L-arabinitol + NADP+ ⇌ L-arabinose + H+ + NADPH | cytosol | 1.1.1.21 | SAG0053_RS116725 | -
L-arabinose isomerase | L-arabinose ⇌ L-Ribulose | cytosol | 5.3.1.4 | SAG0053_RS115970 or WP_001294262.1 or SAG0053_RS115800 | -
2-deoxy-D-gluconate 3-dehydrogenase | 2-Deoxy-D-gluconate + NAD+ ⇌ 3-Dehydro-2-deoxy-D-gluconate + H+ + NADH | cytosol | - | SAG0053_RS113925 | -
GDP-L-galactose phosphorylase | phosphate + GDP-L-galactose ⇌ D-galactopyranose 1-phosphate + GDP + H+ | cytosol | - | QOR44_RS06580 [WP_001238954.1] | -
D-Gluconate:NAD+ 5-oxidoreductase | D-gluconate + NAD+ ⇌ 5-Dehydro-D-gluconate + H+ + NADH | cytosol | - | WP_000139167.1 | -
D-Galactono-1,4-lactone hydroxyacylhydrolase | gamma-D-Galactonolactone + H2O ⇌ D-Galactonate + H+ | cytosol | - | WP_000240194.1 | -
ATP:D-galacturonate 1-phosphotransferase | ATP + D-Galacturonate ⇌ ADP + D-Galacturonate 1-phosphate | cytosol | - | udk [WP_001227823.1] | -
glucuronate isomerase (D-glucuronate) | D-glucuronate ⇌ D-Fructuronate | cytosol | 5.3.1.12 | WP_000143782.1 or SAG0053_RS111235 | -
Mannonate oxidoreductase | D-Mannonate + NAD+ ⇌ D-Fructuronate + H+ + NADH | cytosol | 1.1.1.57 | SAG0053_RS111245 | -
glucuronate isomerase (D-galacturonate) | D-Galacturonate ⇌ D-Tagaturonate | cytosol | 5.3.1.12 | SAG0053_RS111235 or WP_000143782.1 | -
D-mannonate hydrolyase | D-Mannonate → 2-Dehydro-3-deoxy-D-gluconate + H2O | cytosol | 4.2.1.8 | SAG0053_RS111240 or WP_000426049.1 | -
2-dehydro-3-deoxygluconokinase | 2-Dehydro-3-deoxy-D-gluconate + ATP → 2-Dehydro-3-deoxy-D-gluconate 6-phosphate + ADP + H+ | cytosol | 2.7.1.178, 2.7.1.45 | (SAG0053_RS113935 or SAG0053_RS111215) or SAG0053_RS111915 | -
2-deoxy-D-gluconate 3-dehydrogenase | 2-Dehydro-3-deoxy-D-gluconate + NAD+ ⇌ 2,5-Diketo-3-deoxy-D-gluconate + H+ + NADH | cytosol | - | SAG0053_RS113925 | -
ATP:D-ribulose-5-phosphate 1-phosphotransferase | ATP + D-ribulose 5-phosphate(2-) ⇌ ADP + H+ + D-Ribulose 1,5-bisphosphate | cytosol | 2.7.1.19 | WP_000846438.1 | -
L-ribulose-5-phosphate 3-epimerase | L-Ribulose 5-phosphate ⇌ L-Xylulose 5-phosphate | cytosol | 5.1.3.22, 5.-.-.- | 1154809.3.1533_38.peg | -
L-ribulose-phosphate 4-epimerase | L-Ribulose 5-phosphate ⇌ D-xylulose 5-phosphate(2-) | cytosol | 5.1.3.4 | WP_001129975.1 or SAG0053_RS113725 | -
Rhamnulose-1-phosphate aldolase (xylulose-1-phosphate) | L-Xylulose 1-phosphate → Dihydroxyacetone phosphate + glycolaldehyde | cytosol | 4.1.2.19 | SAG0053_RS113670 | -
UDP galactose:undecaprenyl-phosphate galactose phosphotransferase | Undecaprenyl phosphate + UDP-D-galactose(2-) ⇌ alpha-D-Galactosyl-diphosphoundecaprenol + UMP | cytosol | - | SAG0053_RS120080 | -
UDP-glucose 4,6-hydro-lyase (UDP-4-dehydro-6-deoxy-D-glucose-forming) | UDPglucose ⇌ H2O + UDP-4-dehydro-6-deoxy-D-glucose | cytosol | - | SAG0053_RS111240 or WP_000426049.1 | -
xylose isomerase | aldehydo-D-xylose ⇌ D-xylulose | cytosol | 5.3.1.5 | SAG0053_RS118650 or QOR44_RS02235 [WP_000148892.1] | -

Subsystem: Pentose and glucuronate interconversions